One subsystem of Generated by homology with MetaCyc database (JunGeng/Microbiota-D3), a genome-scale metabolic model of Ruminococcus sp.: 3 reactions and 4 genes.

reaction | equation | compartment | EC | gene rule | PMID
glucokinase;alpha-D-glucopyranose 6-kinase;ATP:D-glucose 6-phosphotransferase;hexokinase | ATP + D-Glucose => ADP + D-glucose-6-phosphate + H+ | system | 2.7.1.1, 2.7.1.2 | YP_007783723.1 | -
phosphoglucomutase;alpha-phosphoglucomutase | alpha-D-glucopyranose 1-phosphate <=> D-glucose-6-phosphate | system | 5.4.2.2 | YP_007782567.1 or YP_007784955.1 | -
phosphohexose isomerase;phosphoglucose isomerase;glucose-6-phosphate isomerase;Glucose-6-phosphate isomerase;glucose 6-phosphate isomerase | D-glucose-6-phosphate <=> beta-D-fructofuranose 6-phosphate | system | 5.3.1.9 | YP_007782971.1 | -

Genes: YP_007783723.1, YP_007782567.1, YP_007784955.1, YP_007782971.1

Subsystem: sucrose biosynthesis II